A KEGG organism pathway
Organism: Candidatus Nitrosacidococcus tergens (Prokaryotes > Bacteria > other Gammaproteobacteria > Nitrosacidococcus)
Genes are placed on KEGG's reference pathway by orthology. The organism may not use every step.
Only part of this genome's gene assignments is listed here. (part 4 of 5)

[Reaction sequence 54]
Step 4: S-Adenosylmethioninamine + Putrescine <=> Spermidine. S-Adenosylmethioninamine + Putrescine <=> 5'-Methylthioadenosine + Spermidine (R01920, EC 2.5.1.16). Catalysed by spermidine synthase: speE (NSCAC_1385).

[Reaction sequence 55 (genes listed for only part of it)]
Step 1: Tetrahydrofolate <=> 5,10-Methylenetetrahydrofolate. Reaction R00945 (glyA), as in step 6 of reaction sequence 42.
Step 2: 5,10-Methylenetetrahydrofolate <=> 5,10-Methenyltetrahydrofolate. 5,10-Methylenetetrahydrofolate + NADP+ <=> 5,10-Methenyltetrahydrofolate + NADPH (R01220, EC 1.5.1.5). Catalysed by methylenetetrahydrofolate dehydrogenase (NADP+) / methenyltetrahydrofolate cyclohydrolase: folD (NSCAC_0540).
Step 3: 5,10-Methenyltetrahydrofolate <=> 10-Formyltetrahydrofolate. 5,10-Methenyltetrahydrofolate + H2O <=> 10-Formyltetrahydrofolate + H+ (R01655, EC 3.5.4.9). Catalysed by methylenetetrahydrofolate dehydrogenase (NADP+) / methenyltetrahydrofolate cyclohydrolase: folD.
Step 4: 10-Formyltetrahydrofolate <=> Tetrahydrofolate. Reaction R00943.

[Reaction sequence 56 (genes listed for only part of it)]
Step 1: Pyruvate <=> (R)-2-Methylmalate. Reaction R07399.
Step 2: (R)-2-Methylmalate <=> 2-Methylmaleate. (R)-2-Methylmalate <=> 2-Methylmaleate + H2O (R03896, EC 4.2.1.35). Catalysed by 3-isopropylmalate/(R)-2-methylmalate dehydratase large subunit: leuC; 3-isopropylmalate/(R)-2-methylmalate dehydratase small subunit: leuD.
Step 3: 2-Methylmaleate <=> D-erythro-3-Methylmalate. 2-Methylmaleate + H2O <=> D-erythro-3-Methylmalate (R03898, EC 4.2.1.35). Catalysed by 3-isopropylmalate/(R)-2-methylmalate dehydratase large subunit: leuC; 3-isopropylmalate/(R)-2-methylmalate dehydratase small subunit: leuD.
Step 4: D-erythro-3-Methylmalate <=> 2-Oxobutanoate. 2-Oxobutanoate + CO2 + NADH + H+ <=> D-erythro-3-Methylmalate + NAD+ (R00994, EC 1.1.1.85). Catalysed by 3-isopropylmalate dehydrogenase: leuB.

[Reaction sequence 57 (genes listed for only part of it)]
Step 1: D-Glucose 1-phosphate <=> ADP-glucose. ATP + D-Glucose 1-phosphate <=> Diphosphate + ADP-glucose (R00948, EC 2.7.7.27). Catalysed by glucose-1-phosphate adenylyltransferase: glgC (NSCAC_1118).
Step 2: ADP-glucose <=> Amylose. ADP-glucose + Amylose <=> ADP + Amylose (R02421, EC 2.4.1.21). Catalysed by starch synthase: glgA (NSCAC_1316).
Step 3: Amylose <=> Starch. Reaction R02110.
Step 4: Starch <=> Maltodextrin. Reaction R11261.
Step 5: Maltodextrin <=> 1-alpha-D-[(1->4)-alpha-D-Glucosyl](n-1)-alpha-D-glucopyranoside. Reaction R01824.
Step 6: 1-alpha-D-[(1->4)-alpha-D-Glucosyl](n-1)-alpha-D-glucopyranoside <=> alpha,alpha-Trehalose. 1-alpha-D-[(1->4)-alpha-D-Glucosyl](n-1)-alpha-D-glucopyranoside + H2O <=> alpha,alpha-Trehalose + Maltodextrin (R11256, EC 3.2.1.141). Catalysed by maltooligosyltrehalose trehalohydrolase: treZ (NSCAC_0930).

[Reaction sequence 58 (genes listed for only part of it)]
Step 1: Glycine + NAD+ <=> ADP-5-ethyl-4-methylthiazole-2-carboxylate. Reaction R12026.
Step 2: ADP-5-ethyl-4-methylthiazole-2-carboxylate <=> 2-(2-Carboxy-4-methylthiazol-5-yl)ethyl phosphate. Reaction R10711.
Step 3: New starting compound: Aminoimidazole ribotide <=> 4-Amino-2-methyl-5-(phosphooxymethyl)pyrimidine. Aminoimidazole ribotide + S-Adenosyl-L-methionine <=> 4-Amino-2-methyl-5-(phosphooxymethyl)pyrimidine + 5'-Deoxyadenosine + L-Methionine + Formate + CO (R03472, EC 4.1.99.17). Catalysed by phosphomethylpyrimidine synthase: thiC (NSCAC_0195).
Step 4: 4-Amino-2-methyl-5-(phosphooxymethyl)pyrimidine <=> 4-Amino-5-hydroxymethyl-2-methylpyrimidine diphosphate. Reaction R04509.
Step 5: 4-Amino-5-hydroxymethyl-2-methylpyrimidine diphosphate + 2-(2-Carboxy-4-methylthiazol-5-yl)ethyl phosphate <=> Thiamin monophosphate. 4-Amino-5-hydroxymethyl-2-methylpyrimidine diphosphate + 2-(2-Carboxy-4-methylthiazol-5-yl)ethyl phosphate <=> Thiamin monophosphate + Diphosphate + CO2 (R10712, EC 2.5.1.3). Catalysed by thiamine-phosphate pyrophosphorylase: thiE (NSCAC_1653).
Step 6: Thiamin monophosphate <=> Thiamin diphosphate. ATP + Thiamin monophosphate <=> ADP + Thiamin diphosphate (R00617, EC 2.7.4.16). Catalysed by thiamine-monophosphate kinase: NSCAC_0397.

[Reaction sequence 59 (genes listed for only part of it)]
Step 1: Dimethylallyl diphosphate + Isopentenyl diphosphate <=> Geranyl diphosphate. Dimethylallyl diphosphate + Isopentenyl diphosphate <=> Diphosphate + Geranyl diphosphate (R01658, EC 2.5.1.1). Catalysed by farnesyl diphosphate synthase: ispA (NSCAC_0416).
Step 2: Geranyl diphosphate + Isopentenyl diphosphate <=> trans,trans-Farnesyl diphosphate. Geranyl diphosphate + Isopentenyl diphosphate <=> Diphosphate + trans,trans-Farnesyl diphosphate (R02003, EC 2.5.1.10). Catalysed by farnesyl diphosphate synthase: ispA.
Step 3: trans,trans-Farnesyl diphosphate + Isopentenyl diphosphate <=> Geranylgeranyl diphosphate. Reaction R02061.

[Reaction sequence 60 (genes listed for only part of it)]
Step 1: Phosphoenolpyruvate <=> Oxaloacetate. Orthophosphate + Oxaloacetate <=> H2O + Phosphoenolpyruvate + CO2 (R00345, EC 4.1.1.31). Catalysed by phosphoenolpyruvate carboxylase: ppc (NSCAC_1317).
Step 2: Oxaloacetate <=> (S)-Malate. Reaction R00343.
Step 3: (S)-Malate <=> Pyruvate + CO2. (S)-Malate + NADP+ <=> Pyruvate + CO2 + NADPH + H+ (R00216, EC 1.1.1.40). Catalysed by malate dehydrogenase (oxaloacetate-decarboxylating)(NADP+): NSCAC_0061.
Step 4: Pyruvate <=> Phosphoenolpyruvate. Reaction R00206.

[Reaction sequence 61]
Step 1: Ammonia <=> Hydroxylamine. Ammonia + Oxygen + Ubiquinol <=> Hydroxylamine + H2O + Ubiquinone (R00148, EC 1.14.99.39). Catalysed by methane/ammonia monooxygenase subunit B: amoB (NSCAC_1277); methane/ammonia monooxygenase subunit C: amoC (NSCAC_1280).
Step 2: Hydroxylamine <=> Nitrite. Hydroxylamine + H2O + 4 Ferricytochrome c <=> Nitrite + 4 Ferrocytochrome c + 5 H+ (R10164, EC 1.7.2.6). Catalysed by hydroxylamine dehydrogenase: hao (NSCAC_1127).

[Reaction sequence 62 (genes listed for only part of it)]
Step 1: GMP <=> Guanosine. GMP + H2O <=> Guanosine + Orthophosphate (R01227, EC 3.1.3.5). Catalysed by 5'/3'-nucleotidase: surE.
Step 2: Guanosine <=> Guanine. Guanosine + Orthophosphate <=> Guanine + alpha-D-Ribose 1-phosphate (R02147, EC 2.4.2.1). Catalysed by purine-nucleoside/S-methyl-5'-thioadenosine phosphorylase / adenosine deaminase: yfiH.
Step 3: Guanine <=> Xanthine. Reaction R01676.
Step 4: Xanthine <=> Urate. Reaction R02103 or R02107.

[Reaction sequence 63 (genes listed for only part of it)]
Step 1: 1,6-Anhydro-N-acetyl-beta-muramate <=> N-Acetylmuramic acid 6-phosphate. ATP + 1,6-Anhydro-N-acetyl-beta-muramate + H2O <=> ADP + N-Acetylmuramic acid 6-phosphate (R12755, EC 2.7.1.170). Catalysed by anhydro-N-acetylmuramic acid kinase: anmK (NSCAC_1114).
Step 2: N-Acetylmuramic acid 6-phosphate <=> N-Acetylmuramate. Reaction R11785.
Step 3: N-Acetylmuramate <=> N-Acetylmuramic acid alpha-1-phosphate. Reaction R11024.
Step 4: N-Acetylmuramic acid alpha-1-phosphate <=> UDP-N-acetylmuramate. N-Acetylmuramic acid alpha-1-phosphate + UTP <=> UDP-N-acetylmuramate + Diphosphate (R11025, EC 2.7.7.99). Catalysed by N-acetyl-alpha-D-muramate 1-phosphate uridylyltransferase: mpg1 (NSCAC_1309).

[Further reactions]
  2-Oxoglutarate <=> L-Glutamate. L-Glutamate + NADP+ + H2O <=> 2-Oxoglutarate + Ammonia + NADPH + H+ (R00248, EC 1.4.1.4). Catalysed by glutamate dehydrogenase (NADP+): gdh (NSCAC_0541).
  5'-Methylthioadenosine <=> 5-Methylthio-D-ribose. 5'-Methylthioadenosine + H2O <=> Adenine + 5-Methylthio-D-ribose (R01401, EC 3.2.2.9). Catalysed by adenosylhomocysteine nucleosidase: NSCAC_0560, NSCAC_1083.
  5'-Methylthioadenosine <=> S-Methyl-5-thio-D-ribose 1-phosphate. 5'-Methylthioadenosine + Orthophosphate <=> Adenine + S-Methyl-5-thio-D-ribose 1-phosphate (R01402, EC 2.4.2.28). Catalysed by purine-nucleoside/S-methyl-5'-thioadenosine phosphorylase / adenosine deaminase: yfiH.
  trans-Anhydromevalonate 5-phosphate <=> Isopentenyl phosphate. trans-Anhydromevalonate 5-phosphate <=> Isopentenyl phosphate + CO2 (R12895, EC 4.1.1.126). Catalysed by flavin prenyltransferase: NSCAC_0331.
  1-Deoxy-D-xylulose 5-phosphate + Iminoglycine + Thiocarboxy-[sulfur-carrier protein] <=> 2-[(2R,5Z)-2-Carboxy-4-methylthiazol-5(2H)-ylidene]ethyl phosphate. 1-Deoxy-D-xylulose 5-phosphate + Iminoglycine + Thiocarboxy-[sulfur-carrier protein] <=> 2-[(2R,5Z)-2-Carboxy-4-methylthiazol-5(2H)-ylidene]ethyl phosphate + Sulfur-carrier protein + 2 H2O (R10247, EC 2.8.1.10). Catalysed by thiazole synthase: thiG (NSCAC_0771).
  Demethylmenaquinol <=> Menaquinol. Demethylmenaquinol + S-Adenosyl-L-methionine <=> Menaquinol + S-Adenosyl-L-homocysteine (R09736, EC 2.1.1.163). Catalysed by demethylmenaquinone methyltransferase / 2-methoxy-6-polyprenyl-1,4-benzoquinol methylase: ubiE.
  3,4-Dihydroxy-L-phenylalanine <=> 4,5-seco-Dopa. 3,4-Dihydroxy-L-phenylalanine + Oxygen <=> 4,5-seco-Dopa (R08836, EC 1.13.11.-). Catalysed by 4,5-DOPA dioxygenase extradiol: ygiD (NSCAC_0253).
  Coproporphyrin III <=> Fe-coproporphyrin III. Fe-coproporphyrin III + 2 H+ <=> Coproporphyrin III + Fe2+ (R11329, EC 4.99.1.9). Catalysed by protoporphyrin/coproporphyrin ferrochelatase: hemH.
  Oxaloacetate + Propanoyl-CoA <=> 2-Methylcitrate. 2-Methylcitrate + CoA <=> Propanoyl-CoA + Oxaloacetate + H2O (R00931, EC 2.3.3.5). Catalysed by 2-methylcitrate synthase: gltA.
  (Z)-But-2-ene-1,2,3-tricarboxylate <=> (2S,3R)-3-Hydroxybutane-1,2,3-tricarboxylate. (2S,3R)-3-Hydroxybutane-1,2,3-tricarboxylate <=> (Z)-But-2-ene-1,2,3-tricarboxylate + H2O (R04425, EC 4.2.1.99). Catalysed by aconitate hydratase A / 2-methylisocitrate dehydratase: acnA.
  L-Leucine <=> 4-Methyl-2-oxopentanoate. L-Leucine + 2-Oxoglutarate <=> 4-Methyl-2-oxopentanoate + L-Glutamate (R01090, EC 2.6.1.42). Catalysed by branched-chain amino acid aminotransferase: ilvE.
  L-Galactose <=> L-Galactono-1,4-lactone. L-Galactose + NAD+ <=> L-Galactono-1,4-lactone + NADH + H+ (R07675, EC 1.1.1.122). Catalysed by D-threo-aldose 1-dehydrogenase: NSCAC_0161.
  Oxaloacetate <=> L-Aspartate. L-Aspartate + 2-Oxoglutarate <=> Oxaloacetate + L-Glutamate (R00355, EC 2.6.1.1). Catalysed by aspartate aminotransferase: aspC (NSCAC_1014).
  CO2 <=> Formylmethanofuran. Formylmethanofuran + 2 Oxidized ferredoxin + H2O <=> Methanofuran + 2 Reduced ferredoxin + CO2 + 2 H+ (R03015, EC 1.2.7.12). Catalysed by formylmethanofuran dehydrogenase subunit A: fhcA (NSCAC_0007).
  Formylmethanofuran <=> 5-Formyl-5,6,7,8-tetrahydromethanopterin. Formylmethanofuran + 5,6,7,8-Tetrahydromethanopterin <=> Methanofuran + 5-Formyl-5,6,7,8-tetrahydromethanopterin (R03390, EC 2.3.1.101). Catalysed by formylmethanofuran--tetrahydromethanopterin N-formyltransferase: ffsA (NSCAC_0006).
  Anthraniloyl-CoA <=> 2-Methylquinolin-4-ol. Anthraniloyl-CoA + 2 Malonyl-CoA <=> 2-Methylquinolin-4-ol + 3 CO2 + 3 CoA (R12049, EC 2.3.1.-). Catalysed by acyl carrier protein: acpP (NSCAC_0914).
  Indoleglycerol phosphate <=> Indole. Indoleglycerol phosphate <=> Indole + D-Glyceraldehyde 3-phosphate (R02340, EC 4.2.1.20). Catalysed by tryptophan synthase alpha chain: trpA; tryptophan synthase beta chain: trpB.
  Nitric oxide <=> Nitrous oxide. 2 Nitric oxide + 2 Ferrocytochrome c + 2 H+ <=> Nitrous oxide + 2 Ferricytochrome c + H2O (R00294, EC 1.7.2.5). Catalysed by nitric oxide reductase subunit B: norB (NSCAC_1563).
  Acetate <=> Acetyl-CoA. ATP + Acetate + CoA <=> AMP + Diphosphate + Acetyl-CoA (R00235, EC 6.2.1.1). Catalysed by acetyl-CoA synthetase: acs (NSCAC_0815).
  5,10-Methylenetetrahydrofolate <=> 5-Methyltetrahydrofolate. 5-Methyltetrahydrofolate + NAD+ <=> 5,10-Methylenetetrahydrofolate + NADH + H+ (R07168, EC 1.5.1.54). Catalysed by methylenetetrahydrofolate reductase (NADH): metF (NSCAC_1530).
  3-Phosphonopyruvate <=> Phosphonoacetaldehyde. 3-Phosphonopyruvate <=> Phosphonoacetaldehyde + CO2 (R04053, EC 4.1.1.82). Catalysed by phosphonopyruvate decarboxylase: ppd (NSCAC_0557).
  L-Tryptophan <=> Tryptamine. L-Tryptophan <=> Tryptamine + CO2 (R00685, EC 4.1.1.105, 4.1.1.28). Catalysed by aromatic-L-amino-acid/L-tryptophan decarboxylase: DDC (NSCAC_0134).
  L-Threonine <=> 2-Oxobutanoate. L-Threonine <=> 2-Oxobutanoate + Ammonia (R00996, EC 4.3.1.19). Catalysed by threonine dehydratase: CHA1 (NSCAC_1519).
  S-Adenosyl-L-homocysteine <=> S-Ribosyl-L-homocysteine. S-Adenosyl-L-homocysteine + H2O <=> S-Ribosyl-L-homocysteine + Adenine (R00194, EC 3.2.2.9). Catalysed by adenosylhomocysteine nucleosidase: NSCAC_0560, NSCAC_1083.
  L-Serine <=> O-Acetyl-L-serine. L-Serine + Acetyl-CoA <=> O-Acetyl-L-serine + CoA (R00586, EC 2.3.1.30). Catalysed by serine O-acetyltransferase: cysE (NSCAC_0752).
  L-Tyrosine <=> Tyramine. L-Tyrosine <=> Tyramine + CO2 (R00736, EC 4.1.1.28). Catalysed by aromatic-L-amino-acid/L-tryptophan decarboxylase: DDC.
  Tyramine <=> gamma-Glutamyltyramine. ATP + Tyramine + L-Glutamate <=> ADP + Orthophosphate + gamma-Glutamyltyramine (R10902, EC 6.3.4.24). Catalysed by tyramine---L-glutamate ligase: NSCAC_0079.
  Ammonia <=> L-Glutamine. ATP + L-Glutamate + Ammonia <=> ADP + Orthophosphate + L-Glutamine (R00253, EC 6.3.1.2). Catalysed by glutamine synthetase: glnA (NSCAC_1505).
  L-Tyrosine <=> 3-(4-Hydroxyphenyl)pyruvate. L-Tyrosine + 2-Oxoglutarate <=> 3-(4-Hydroxyphenyl)pyruvate + L-Glutamate (R00734, EC 2.6.1.1, 2.6.1.9). Catalysed by aspartate aminotransferase: aspC; histidinol-phosphate aminotransferase: hisC.
  O-Phospho-L-homoserine <=> L-Threonine. O-Phospho-L-homoserine + H2O <=> L-Threonine + Orthophosphate (R01466, EC 4.2.3.1). Catalysed by threonine synthase: thrC (NSCAC_1242).
  L-Serine <=> Pyruvate. L-Serine <=> Pyruvate + Ammonia (R00220, EC 4.3.1.19). Catalysed by threonine dehydratase: CHA1.
  8-Amino-7-(carboxyamino)nonanoate <=> Dethiobiotin. 8-Amino-7-(carboxyamino)nonanoate + ATP <=> Dethiobiotin + ADP + Orthophosphate (R12934, EC 6.3.3.3). Catalysed by dethiobiotin synthetase: bioD.
  L-Glutamate + L-Cysteine <=> gamma-L-Glutamyl-L-cysteine. ATP + L-Glutamate + L-Cysteine <=> ADP + Orthophosphate + gamma-L-Glutamyl-L-cysteine (R00894, EC 6.3.2.2). Catalysed by glutamate---cysteine ligase: gshA (NSCAC_0994).
  L-Histidine <=> Hercynine. L-Histidine + 3 S-Adenosyl-L-methionine + H+ <=> Hercynine + 3 S-Adenosyl-L-homocysteine (R01169, EC 2.1.1.44). Catalysed by L-histidine Nalpha-methyltransferase: egtD (NSCAC_0422).
  1D-myo-Inositol 3-phosphate <=> myo-Inositol. 1D-myo-Inositol 3-phosphate + H2O <=> myo-Inositol + Orthophosphate (R01187, EC 3.1.3.25). Catalysed by myo-inositol-1(or 4)-monophosphatase: NSCAC_0864, suhB (NSCAC_1474).
  5-Hydroxy-L-tryptophan <=> Serotonin. 5-Hydroxy-L-tryptophan <=> Serotonin + CO2 (R02701, EC 4.1.1.28). Catalysed by aromatic-L-amino-acid/L-tryptophan decarboxylase: DDC.
  3,4-Dihydroxy-L-phenylalanine <=> Dopamine. 3,4-Dihydroxy-L-phenylalanine <=> Dopamine + CO2 (R02080, EC 4.1.1.28). Catalysed by aromatic-L-amino-acid/L-tryptophan decarboxylase: DDC.
  UDP-alpha-D-galactose <=> UDP-glucose. UDP-glucose <=> UDP-alpha-D-galactose (R00291, EC 5.1.3.2). Catalysed by UDP-glucose 4-epimerase: exoB (NSCAC_0338).
  (S)-1-Pyrroline-5-carboxylate <=> L-Proline. L-Proline + NAD+ <=> (S)-1-Pyrroline-5-carboxylate + NADH + H+ (R01248, EC 1.5.1.2). Catalysed by pyrroline-5-carboxylate reductase: proC.
  4-Amino-5-hydroxymethyl-2-methylpyrimidine diphosphate + 4-Methyl-5-(2-phosphooxyethyl)thiazole <=> Thiamin monophosphate. 4-Amino-5-hydroxymethyl-2-methylpyrimidine diphosphate + 4-Methyl-5-(2-phosphooxyethyl)thiazole <=> Diphosphate + Thiamin monophosphate (R03223, EC 2.5.1.3). Catalysed by thiamine-phosphate pyrophosphorylase: thiE.
  Sedoheptulose 7-phosphate <=> D-glycero-alpha-D-manno-Heptose 7-phosphate (R09769, EC 5.3.1.28). Catalysed by D-sedoheptulose 7-phosphate isomerase: yraO.
  Chorismate <=> Prephenate (R01715, EC 5.4.99.5). Catalysed by chorismate mutase / prephenate dehydratase: pheA (NSCAC_0880).
  Prephenate <=> Phenylpyruvate. Prephenate <=> Phenylpyruvate + H2O + CO2 (R01373, EC 4.2.1.51). Catalysed by chorismate mutase / prephenate dehydratase: pheA.
  Phenylpyruvate <=> L-Phenylalanine. L-Phenylalanine + 2-Oxoglutarate <=> Phenylpyruvate + L-Glutamate (R00694, EC 2.6.1.1, 2.6.1.9). Catalysed by aspartate aminotransferase: aspC; histidinol-phosphate aminotransferase: hisC.
  Phosphatidylserine <=> Phosphatidylethanolamine. Phosphatidylserine <=> Phosphatidylethanolamine + CO2 (R02055, EC 4.1.1.65). Catalysed by phosphatidylserine decarboxylase: psd (NSCAC_0144).
  L-Arogenate <=> L-Phenylalanine. L-Arogenate <=> L-Phenylalanine + H2O + CO2 (R00691, EC 4.2.1.51). Catalysed by chorismate mutase / prephenate dehydratase: pheA.
  N-Acylsphingosine <=> Glucosylceramide. UDP-glucose + N-Acylsphingosine <=> UDP + Glucosylceramide (R01497, EC 2.4.1.80). Catalysed by ceramide glucosyltransferase: NSCAC_0762.
  Methane <=> Methanol. Methane + Hydroquinone + Oxygen <=> Methanol + Quinone + H2O (R09518, EC 1.14.18.3). Catalysed by methane monooxygenase subunit A: amoA (NSCAC_1278); methane/ammonia monooxygenase subunit B: amoB; methane/ammonia monooxygenase subunit C: amoC.
  Starch <=> D-Glucose 1-phosphate. Starch + Orthophosphate <=> Amylose + D-Glucose 1-phosphate (R02111, EC 2.4.1.1). Catalysed by 4-alpha-glucanotransferase: malQ (NSCAC_1117).
  D-Glucose 1-phosphate <=> D-Glucose 6-phosphate (R08639, EC 5.4.2.2). Catalysed by phosphoglucomutase: pgm; phosphomannomutase / phosphoglucomutase: algC.
  Thiosulfate <=> Tetrathionate. 2 Thiosulfate + 2 Ferricytochrome c <=> Tetrathionate + 2 Ferrocytochrome c (R00029, EC 1.8.2.2). Catalysed by thiosulfate dehydrogenase: NSCAC_1084.
  UDP-N-acetyl-alpha-D-glucosamine <=> UDP-N-acetyl-D-mannosamine (R00420, EC 5.1.3.14). Catalysed by UDP-N-acetylglucosamine 2-epimerase (non-hydrolysing): wecB (NSCAC_1338).
  Hexadecanoic acid <=> Palmitoyl-CoA. ATP + Hexadecanoic acid + CoA <=> AMP + Palmitoyl-CoA + Diphosphate (R01280, EC 6.2.1.3). Catalysed by long-chain-fatty-acid---CoA ligase: NSCAC_0961.
  Ubiquinone + NADH + H+ => Ubiquinol + NAD+. Ubiquinone + NADH + H+ + 4 H+ <=> Ubiquinol + NAD+ + 4 H+ (R11945, EC 7.1.1.2). Catalysed by NADH-quinone oxidoreductase subunit A: nuoA (NSCAC_0235); NADH-quinone oxidoreductase subunit B: nuoB (NSCAC_0236); NADH-quinone oxidoreductase subunit C: nuoC (NSCAC_0237); NADH-quinone oxidoreductase subunit D: nuoD (NSCAC_0238); NADH-quinone oxidoreductase subunit E: nuoE (NSCAC_0239); NADH-quinone oxidoreductase subunit F: nuoF (NSCAC_0240); NADH-quinone oxidoreductase subunit G: nuoG (NSCAC_0241); NADH-quinone oxidoreductase subunit H: nuoH (NSCAC_0242); NADH-quinone oxidoreductase subunit I: nuoI (NSCAC_0243); NADH-quinone oxidoreductase subunit J: nuoJ (NSCAC_0244); NADH-quinone oxidoreductase subunit K: nuoK (NSCAC_0245); NADH-quinone oxidoreductase subunit L: nuoL (NSCAC_0246); NADH-quinone oxidoreductase subunit M: nuoM (NSCAC_0247); NADH-quinone oxidoreductase subunit N: nuoN (NSCAC_0248).
  D-Ribose 5-phosphate <=> 5-Phospho-alpha-D-ribose 1-diphosphate. ATP + D-Ribose 5-phosphate <=> AMP + 5-Phospho-alpha-D-ribose 1-diphosphate (R01049, EC 2.7.6.1). Catalysed by ribose-phosphate pyrophosphokinase: prs (NSCAC_1743).
  2-Oxoadipate <=> Glutaryl-CoA. 2-Oxoadipate + CoA + NAD+ <=> Glutaryl-CoA + CO2 + NADH + H+ (R01933, EC 1.2.1.-). Catalysed by dihydrolipoyl dehydrogenase: lpdA.
  Malonyl-[acyl-carrier protein] + Hexadecanoyl-[acp] <=> 3-Oxostearoyl-[acp]. Hexadecanoyl-[acp] + Malonyl-[acyl-carrier protein] <=> 3-Oxostearoyl-[acp] + Acyl-carrier protein + CO2 (R07762, EC 2.3.1.179, 2.3.1.41). Catalysed by 3-oxoacyl-[acyl-carrier-protein] synthase I: fabB; 3-oxoacyl-[acyl-carrier-protein] synthase II: fabF.
  3-Oxostearoyl-[acp] <=> (3R)-3-Hydroxyoctadecanoyl-[acyl-carrier protein]. 3-Oxostearoyl-[acp] + NADPH + H+ <=> (3R)-3-Hydroxyoctadecanoyl-[acyl-carrier protein] + NADP+ (R07763, EC 1.1.1.100). Catalysed by 3-oxoacyl-[acyl-carrier protein] reductase: fabG.
  (3R)-3-Hydroxyoctadecanoyl-[acyl-carrier protein] <=> (2E)-Octadecenoyl-[acp]. (3R)-3-Hydroxyoctadecanoyl-[acyl-carrier protein] <=> (2E)-Octadecenoyl-[acp] + H2O (R07764, EC 2.3.1.-, 4.2.1.-). Catalysed by 3-hydroxyacyl-[acyl-carrier-protein] dehydratase: fabZ.
  (2E)-Octadecenoyl-[acp] <=> Octadecanoyl-[acyl-carrier protein]. (2E)-Octadecenoyl-[acp] + NADH + H+ <=> Octadecanoyl-[acyl-carrier protein] + NAD+ (R07765, EC 1.3.1.9). Catalysed by enoyl-[acyl-carrier protein] reductase I: fabI.
  Retinol <=> Retinal. Retinol + NAD+ <=> Retinal + NADH + H+ (R02124, EC 1.1.1.1). Catalysed by S-(hydroxymethyl)glutathione dehydrogenase / alcohol dehydrogenase: frmA (NSCAC_0625).
  L-Glutamate <=> L-Glutamine. L-Glutamine + H2O <=> L-Glutamate + Ammonia (R00256, EC 6.3.5.5). Catalysed by carbamoyl-phosphate synthase large subunit: carB; carbamoyl-phosphate synthase small subunit: carA.
  (4R)-4-Hydroxy-2-oxoglutarate <=> L-erythro-4-Hydroxyglutamate. L-erythro-4-Hydroxyglutamate + 2-Oxoglutarate <=> (4R)-4-Hydroxy-2-oxoglutarate + L-Glutamate (R05052, EC 2.6.1.1). Catalysed by aspartate aminotransferase: aspC.
  (4R)-4-Hydroxy-2-oxoglutarate <=> L-erythro-4-Hydroxyglutamate. D-Aspartate + (4R)-4-Hydroxy-2-oxoglutarate <=> Oxaloacetate + L-erythro-4-Hydroxyglutamate (R05053, EC 2.6.1.21). Catalysed by D-alanine transaminase: dat (NSCAC_1485).
  Glyoxylate <=> Glycolate. Glycolate + Acceptor <=> Glyoxylate + Reduced acceptor (R00476, EC 1.1.99.14). Catalysed by glycolate dehydrogenase FAD-linked subunit: glcD; glycolate dehydrogenase FAD-binding subunit: glcE; glycolate dehydrogenase iron-sulfur subunit: glcF, NSCAC_1219.
  L-Serine + Glyoxylate <=> Glycine + Hydroxypyruvate. L-Serine + Pyruvate <=> Hydroxypyruvate + L-Alanine (R00585, EC 2.6.1.51). Catalysed by alanine-glyoxylate transaminase / serine-glyoxylate transaminase / serine-pyruvate transaminase: NSCAC_0568.
  Acetate <=> Acetyl adenylate. ATP + Acetate <=> Diphosphate + Acetyl adenylate (R00316, EC 6.2.1.1). Catalysed by acetyl-CoA synthetase: acs.
  Acetyl adenylate <=> Acetyl-CoA. Acetyl adenylate + CoA <=> AMP + Acetyl-CoA (R00236, EC 6.2.1.1). Catalysed by acetyl-CoA synthetase: acs.
  Pyruvate <=> Acetyl-CoA. Pyruvate + CoA + NAD+ <=> Acetyl-CoA + CO2 + NADH + H+ (R00209, EC 1.2.1.104). Catalysed by pyruvate dehydrogenase E1 component: aceE (NSCAC_0543); dihydrolipoyl dehydrogenase: lpdA; pyruvate dehydrogenase E2 component (dihydrolipoyllysine-residue acetyltransferase): aceF (NSCAC_0544).
  L-Cysteate <=> 3-Sulfopyruvate. L-Cysteate + 2-Oxoglutarate <=> 3-Sulfopyruvate + L-Glutamate (R02433, EC 2.6.1.1). Catalysed by aspartate aminotransferase: aspC.
  Pyruvate <=> D-Alanine. D-Alanine + 2-Oxoglutarate <=> Pyruvate + D-Glutamate (R01148, EC 2.6.1.21). Catalysed by D-alanine transaminase: dat.
  D-Alanine <=> D-Alanyl-D-alanine. ATP + 2 D-Alanine <=> ADP + Orthophosphate + D-Alanyl-D-alanine (R01150, EC 6.3.2.4). Catalysed by D-alanine-D-alanine ligase: ddlB (NSCAC_1414).
  Pyruvate <=> D-Alanine. D-Amino acid + Pyruvate <=> 2-Oxo acid + D-Alanine (R01344, EC 2.6.1.21). Catalysed by D-alanine transaminase: dat.
  Pyruvate <=> Mercaptopyruvate. Mercaptopyruvate + Thioredoxin <=> Hydrogen sulfide + Pyruvate + Thioredoxin disulfide (R03105, EC 2.8.1.2). Catalysed by thiosulfate/3-mercaptopyruvate sulfurtransferase: NSCAC_0293, NSCAC_0785.
  3-Sulfinylpyruvate <=> 3-Sulfino-L-alanine. 3-Sulfino-L-alanine + 2-Oxoglutarate <=> 3-Sulfinylpyruvate + L-Glutamate (R02619, EC 2.6.1.1). Catalysed by aspartate aminotransferase: aspC.
  L-Cysteine + [Enzyme]-cysteine <=> [Enzyme]-S-sulfanylcysteine. [Enzyme]-cysteine + L-Cysteine <=> [Enzyme]-S-sulfanylcysteine + L-Alanine (R07460, EC 2.8.1.7). Catalysed by cysteine desulfurase: iscS (NSCAC_0753).
  Mercaptopyruvate <=> L-Cysteine. L-Cysteine + 2-Oxoglutarate <=> Mercaptopyruvate + Glutamate (R00896, EC 2.6.1.1). Catalysed by aspartate aminotransferase: aspC.
  Phosphoenolpyruvate <=> Pyruvate. Nucleoside triphosphate + Pyruvate <=> NDP + Phosphoenolpyruvate (R02320, EC 2.7.1.40). Catalysed by pyruvate kinase: pykA, pyk.
  Oxaloacetate <=> L-Aspartate. L-Aspartate + H2O + Oxygen <=> Oxaloacetate + Ammonia + Hydrogen peroxide (R00357, EC 1.4.3.16). Catalysed by L-aspartate oxidase: nadB.
  Glyoxylate <=> Glycolate. Glycolate + NAD+ <=> Glyoxylate + NADH + H+ (R00717, EC 1.1.1.29). Catalysed by glycerate dehydrogenase: hprA.
  2-Oxoglutarate <=> Succinyl-CoA. 2-Oxoglutarate + CoA + NAD+ <=> Succinyl-CoA + CO2 + NADH + H+ (R08549, EC 1.2.1.105). Catalysed by dihydrolipoyl dehydrogenase: lpdA.
  (S)-3-Hydroxyisobutyrate <=> (S)-Methylmalonate semialdehyde. (S)-3-Hydroxyisobutyrate + NAD+ <=> (S)-Methylmalonate semialdehyde + NADH + H+ (R05066, EC 1.1.1.31). Catalysed by 3-hydroxyisobutyrate dehydrogenase: NSCAC_0680.
  D-Phenylalanine <=> Phenylpyruvate. D-Phenylalanine + 2-Oxoglutarate <=> Phenylpyruvate + D-Glutamate (R01582, EC 2.6.1.21). Catalysed by D-alanine transaminase: dat.
  L-Phenylalanine <=> Phenethylamine. L-Phenylalanine <=> Phenethylamine + CO2 (R00699, EC 4.1.1.28). Catalysed by aromatic-L-amino-acid/L-tryptophan decarboxylase: DDC.
  Itaconate <=> Itaconyl-CoA. ATP + Itaconate + CoA <=> ADP + Orthophosphate + Itaconyl-CoA (R02404, EC 6.2.1.5). Catalysed by succinyl-CoA synthetase alpha subunit: sucD; succinyl-CoA synthetase beta subunit: sucC.
  D-Fructose 6-phosphate <=> D-Fructose 1,6-bisphosphate. Diphosphate + D-Fructose 6-phosphate <=> Orthophosphate + D-Fructose 1,6-bisphosphate (R00764, EC 2.7.1.90). Catalysed by ATP-dependent phosphofructokinase / diphosphate-dependent phosphofructokinase: pfp.
  D-Ribulose 5-phosphate <=> D-Ribulose. ATP + D-Ribulose <=> ADP + D-Ribulose 5-phosphate (R01526, EC 2.7.1.47). Catalysed by D-ribulokinase: NSCAC_0960.
  GTP <=> Guanosine 3'-diphosphate 5'-triphosphate. ATP + GTP <=> AMP + Guanosine 3'-diphosphate 5'-triphosphate (R00429, EC 2.7.6.5). Catalysed by GTP pyrophosphokinase: relA (NSCAC_0549); GTP diphosphokinase / guanosine-3',5'-bis(diphosphate) 3'-diphosphatase: spoT (NSCAC_1455).
  Guanosine 3',5'-bis(diphosphate) <=> GDP. Guanosine 3',5'-bis(diphosphate) + H2O <=> GDP + Diphosphate (R00336, EC 3.1.7.2). Catalysed by GTP diphosphokinase / guanosine-3',5'-bis(diphosphate) 3'-diphosphatase: spoT.
  GDP <=> GTP. GTP + Pyruvate <=> GDP + Phosphoenolpyruvate (R00430, EC 2.7.1.40). Catalysed by pyruvate kinase: pykA, pyk.
  Xanthosine 5'-phosphate <=> Xanthosine. Xanthosine 5'-phosphate + H2O <=> Xanthosine + Orthophosphate (R02719, EC 3.1.3.5). Catalysed by 5'/3'-nucleotidase: surE.
  dGTP <=> dGMP. dGTP + H2O <=> dGMP + Diphosphate (R01855, EC 3.6.1.-). Catalysed by XTP/dITP diphosphohydrolase: yggV (NSCAC_1235).
  Deoxyguanosine <=> dGMP. dGMP + H2O <=> Deoxyguanosine + Orthophosphate (R01968, EC 3.1.3.5). Catalysed by 5'/3'-nucleotidase: surE.
  Dihydrofolate <=> Folate. Dihydrofolate + NAD+ <=> Folate + NADH + H+ (R02235, EC 1.5.1.3). Catalysed by dihydrofolate reductase: dfrA.
  Folate <=> Tetrahydrofolate. Tetrahydrofolate + 2 NAD+ <=> Folate + 2 NADH + 2 H+ (R00937, EC 1.5.1.3). Catalysed by dihydrofolate reductase: dfrA.
  Tetrahydrofolate <=> 10-Formyltetrahydrofolate. L-Methionyl-tRNA + 10-Formyltetrahydrofolate <=> Tetrahydrofolate + N-Formylmethionyl-tRNA (R03940, EC 2.1.2.9). Catalysed by methionyl-tRNA formyltransferase: fmt (NSCAC_1600).
  Tetrahydrofolate <=> 5,10-Methenyltetrahydrofolate. 5'-Phosphoribosylglycinamide + 5,10-Methenyltetrahydrofolate + H2O <=> 5'-Phosphoribosyl-N-formylglycinamide + Tetrahydrofolate (R04326, EC 2.1.2.2). Catalysed by phosphoribosylglycinamide formyltransferase 1: purN.
  Folate <=> Tetrahydrofolate. Tetrahydrofolate + 2 NADP+ <=> Folate + 2 NADPH + 2 H+ (R00940, EC 1.5.1.3). Catalysed by dihydrofolate reductase: dfrA.
  Dihydrofolate <=> Folate. Dihydrofolate + NADP+ <=> Folate + NADPH + H+ (R02236, EC 1.5.1.3). Catalysed by dihydrofolate reductase: dfrA.
  Thiosulfate <=> Sulfite. Thiosulfate + Cyanide ion <=> Sulfite + Thiocyanate (R01931, EC 2.8.1.1). Catalysed by thiosulfate/3-mercaptopyruvate sulfurtransferase: NSCAC_0293, NSCAC_0785.
  P1,P4-Bis(5'-adenosyl)tetraphosphate <=> ADP. P1,P4-Bis(5'-adenosyl)tetraphosphate + H2O <=> 2 ADP (R00125, EC 3.6.1.41). Catalysed by bis(5'-nucleosyl)-tetraphosphatase (symmetrical): apaH (NSCAC_0939).
  AMP <=> Adenosine. ATP + Adenosine <=> ADP + AMP (R00185, EC 2.7.1.20). Catalysed by adenosine kinase: rbsK (NSCAC_0251).
  Adenosine <=> Adenine. Adenosine + Orthophosphate <=> Adenine + alpha-D-Ribose 1-phosphate (R01561, EC 2.4.2.1). Catalysed by purine-nucleoside/S-methyl-5'-thioadenosine phosphorylase / adenosine deaminase: yfiH.
  AMP <=> Adenine. AMP + Diphosphate <=> Adenine + 5-Phospho-alpha-D-ribose 1-diphosphate (R00190, EC 2.4.2.7). Catalysed by adenine phosphoribosyltransferase: apt (NSCAC_0875).
  dATP <=> dADP. dATP + Pyruvate <=> dADP + Phosphoenolpyruvate (R01138, EC 2.7.1.40). Catalysed by pyruvate kinase: pykA, pyk.
  dADP <=> dAMP. ATP + dAMP <=> ADP + dADP (R01547, EC 2.7.4.3). Catalysed by adenylate kinase: adk.
  dAMP <=> Deoxyadenosine. dAMP + H2O <=> Deoxyadenosine + Orthophosphate (R02088, EC 3.1.3.5). Catalysed by 5'/3'-nucleotidase: surE.

This pathway is Metabolic pathways - Candidatus Nitrosacidococcus tergens.
KEGG pathway ntg01100
